Glycolysis / Gluconeogenesis in an organism or community that the file does not name
Subsystem of SRR9220769.asm1 (Gibbons-Lab/2021_microbiome_course_data), a genome-scale metabolic model of an organism or community that the file does not name. It holds 27 reactions and 39 genes.
The model file names no subsystems; reactions are grouped by the subsystem or pathway that their identifiers have in BiGG, VMH, KEGG or MetaCyc, so a group may be only a fragment of its pathway.

- H2O + Salicin 6-phosphate ⇌ 2-(Hydroxymethyl)phenol + D-Glucose 6-phosphate in the cytosol. 6-phospho-beta-glucosidase (EC 3.2.1.86), encoded by k141_0_186.
- D-Glucose 6-phosphate + H2O → D-Glucose + Phosphate in the cytosol. Glucose-6-phosphate phosphatase (EC 3.1.3.58, 3.1.3.9), encoded by k141_28_16.
- D-Glucose (glc__bD_c) ⇌ D-Glucose (glc__D_c) in the cytosol. Aldose 1-epimerase (glucose), encoded by k141_50_41.
- Alpha D-glucose ⇌ D-Glucose in the cytosol. GalMr_2, encoded by k141_39_124.
- ATP + D-Glucose → ADP + D-Glucose 6-phosphate + H+ in the cytosol. Hexokinase (D-glucose:ATP) (EC 2.7.1.1, 2.7.1.2), encoded by k141_39_82 or k141_3_140 or k141_6_85.
- D-Glucose 6-phosphate ⇌ D-Fructose 6-phosphate in the cytosol. Glucose-6-phosphate isomerase (EC 5.3.1.9), encoded by k141_6_3.
- Beta D glucose 6 phosphate ⇌ D-Fructose 6-phosphate in the cytosol. Glucose 6 phosphate isomerase (EC 5.3.1.9), encoded by k141_6_3.
- ATP + D-Fructose 6-phosphate → ADP + D-Fructose 1,6-bisphosphate + H+ in the cytosol. Phosphofructokinase (EC 2.7.1.11), encoded by k141_7_67.
- D-Fructose 1,6-bisphosphate ⇌ Dihydroxyacetone phosphate + Glyceraldehyde 3-phosphate in the cytosol. Fructose-bisphosphate aldolase (EC 4.1.2.13), encoded by k141_3_13 or k141_3_20 or k141_43_117.
- Dihydroxyacetone phosphate ⇌ Glyceraldehyde 3-phosphate in the cytosol. Triose-phosphate isomerase (EC 5.3.1.1), encoded by k141_3_112 or k141_3_113.
- Glyceraldehyde 3-phosphate + NAD+ + Phosphate ⇌ 3-Phospho-D-glyceroyl phosphate + H+ + NADH in the cytosol. Glyceraldehyde-3-phosphate dehydrogenase (EC 1.2.1.12, 1.2.1.59), encoded by k141_12_34 or k141_3_111.
- 3-Phospho-D-glyceroyl phosphate + H+ + NADPH → Glyceraldehyde 3-phosphate + NADP+ + Phosphate in the cytosol. Glyceraldehyde-3-phosphate dehydrogenase (NAD(P)+) (phosphorylating) (EC 1.2.1.13, 1.2.1.59), encoded by k141_3_111.
- 3-Phospho-D-glycerate + ATP ⇌ 3-Phospho-D-glyceroyl phosphate + ADP in the cytosol. Phosphoglycerate kinase (EC 2.7.2.3), encoded by k141_3_112.
- D-Fructose 1,6-bisphosphate + H2O → D-Fructose 6-phosphate + Phosphate in the cytosol. Fructose-bisphosphatase (EC 3.1.3.11), encoded by k141_20_8 or k141_3_95.
- Alpha-D-glucose 6 phosphate ⇌ D-Fructose 6-phosphate in the cytosol. Glucose-6-phosphateisomerase,glycosome, encoded by k141_6_3.
- Ethanol + NADP+ ⇌ Acetaldehyde + H+ + NADPH in the cytosol. Alcohol dehydrogenase (ethanol, NADP) (EC 1.1.1.1, 1.1.1.184, 1.1.1.2, 1.1.1.21, 1.1.1.71), encoded by k141_21_45 or k141_39_51 or k141_6_122.
- D-Glycerate 2-phosphate ⇌ H2O + Phosphoenolpyruvate in the cytosol. Enolase (EC 4.2.1.11), encoded by k141_3_114.
- ADP + H+ + Phosphoenolpyruvate → ATP + Pyruvate in the cytosol. Pyruvate kinase (EC 2.7.1.40), encoded by k141_7_35 or k141_7_68.
- L-Lactate + NAD+ ⇌ H+ + NADH + Pyruvate in the cytosol. L-lactate dehydrogenase (EC 1.1.1.27), encoded by k141_12_121 or k141_26_13 or k141_3_66 or (k141_12_121 and k141_26_13).
- CoA + NAD+ + Pyruvate → Acetyl-CoA + CO2 + NADH in the cytosol. Pyruvate dehydrogenase (EC 1.2.1.51, 1.2.4.1, 1.8.1.4, 2.3.1.12), encoded by k141_48_47 or k141_48_49 or (k141_48_48 and k141_48_49) or (k141_48_49 and k141_48_50) or (k141_48_47 and k141_48_48 and k141_48_50) or (k141_48_48 and k141_48_49 and k141_48_50) or (k141_48_47 and k141_48_48 and k141_48_49 and k141_48_50).
- CoA + 2 Oxidized ferredoxin + Pyruvate → Acetyl-CoA + CO2 + 2 Reduced ferredoxin + H+ in the cytosol. Pyruvate-ferredoxin oxidoreductase (EC 1.2.7.1, 1.2.7.11), encoded by k141_23_3.
- D-Glucose 1-phosphate + H2O → D-Glucose + Phosphate in the cytosol. Glucose-1-phosphatase (EC 3.1.3.10), encoded by k141_28_16 or k141_3_95.
- Dihydrolipolprotein H2S2X + NAD+ → H+ + Lipoylprotein S2X + NADH in the cytosol. Glycine-cleavage complex (EC 1.8.1.4), encoded by k141_48_50 or (k141_39_156 and k141_48_50).
- ATP + D-Glucose 1-phosphate + H+ → ADPglucose + Diphosphate in the cytosol. Glucose-1-phosphate adenylyltransferase (EC 2.7.7.27), encoded by k141_3_167.
- ATP + Alpha D-glucose → ADP + Alpha-D-glucose 6 phosphate + H+ in the cytosol. Glucokinase/hexokinase (glc-A), encoded by k141_3_140.
- D-Glucose 1-phosphate ⇌ Alpha-D-glucose 6 phosphate in the cytosol. Phosphoglucomutase (EC 5.4.2.2, 5.4.2.5), encoded by k141_0_183 or k141_50_21.
- D-Glycerate 2-phosphate ⇌ 3-Phospho-D-glycerate in the cytosol. Phosphoglycerate mutase (EC 5.4.2.1, 5.4.2.11, 5.4.2.12), encoded by k141_20_31 or k141_23_66 or k141_43_131.

Genes: k141_0_186, k141_21_45, k141_39_51, k141_6_122, k141_3_114, k141_3_13, k141_3_20, k141_43_117, k141_20_8, k141_3_95, k141_28_16, k141_6_3, k141_50_41, k141_12_34, k141_3_111, k141_48_50, k141_39_156, k141_3_167, k141_3_140, k141_39_124, k141_39_82, k141_6_85, k141_12_121, k141_26_13, k141_3_66, k141_48_47, k141_48_49, k141_48_48, k141_7_67, k141_0_183, k141_50_21, k141_3_112, k141_20_31, k141_23_66, k141_43_131, k141_23_3, k141_7_35, k141_7_68, k141_3_113